A KEGG organism pathway
Organism: Helicobacter pylori 83 (Prokaryotes > Bacteria > Campylobacterota > Helicobacter)
Derived from the reference map by orthology, which does not show that the pathway is active here.

## Genes
  HMPREF0462_1549: exonuclease, DNA polymerase III, epsilon subunit family [K02342; EC 2.7.7.7]
  dnaE (HMPREF0462_1441): DNA polymerase III subunit alpha [K02337; EC 2.7.7.7]
  dnaX (HMPREF0462_0693): DNA polymerase III, subunit gamma and tau [K02343; EC 2.7.7.7]
  HMPREF0462_1245: DNA polymerase III, delta' subunit [K02341; EC 2.7.7.7]
  HMPREF0462_1263: DNA polymerase III, delta subunit [K02340; EC 2.7.7.7]
  dnaN (HMPREF0462_0919): DNA polymerase III, beta subunit [K02338; EC 2.7.7.7]
  dnaB (HMPREF0462_0044): replicative DNA helicase [K02314; EC 5.6.2.3]
  dnaG (HMPREF0462_0013): DNA primase [K02316; EC 2.7.7.101]
  HMPREF0462_1261: single-strand binding family protein [K03111]
  rnhA (HMPREF0462_0720): ribonuclease HI [K03469; EC 3.1.26.4]
  rnhB (HMPREF0462_1335): ribonuclease HII [K03470; EC 3.1.26.4]
  ligA (HMPREF0462_0798): DNA ligase (NAD+) [K01972; EC 6.5.1.2]

This pathway is DNA replication - Helicobacter pylori 83.
KEGG pathway hpx03030
Class: Genetic Information Processing > Replication and repair

A complex network of interacting proteins and enzymes is required for DNA replication. Generally, DNA replication follows a multistep enzymatic pathway. At the DNA replication fork, a DNA helicase (DnaB or MCM complex) precedes the DNA synthetic machinery and unwinds the duplex parental DNA in cooperation with the SSB or RPA. On the leading strand, replication occurs continuously in a 5 to 3 direction, whereas on the lagging strand, DNA replication occurs discontinuously by synthesis and joining of short Okazaki fragments. In prokaryotes, the leading strand replication apparatus consists of a DNA polymerase (pol III core), a sliding clamp (beta), and a clamp loader (gamma delta complex). The DNA primase (DnaG) is needed to form RNA primers. Normally, during replication of the lagging-strand DNA template, an RNA primer is removed either by an RNase H or by the 5 to 3 exonuclease activity of DNA pol I, and the DNA ligase joins the Okazaki fragments. In eukaryotes, three DNA polymerases (alpha, delta, and epsilon) have been identified. DNA primase forms a permanent complex with DNA polymerase alpha. PCNA and RFC function as a clamp and a clamp loader. FEN 1 and RNase H1 remove the RNA from the Okazaki fragments and DNA ligase I joins the DNA.
